One subsystem of 90245.4 (emmamglass/PATHGENN), a genome-scale metabolic model of Oligella urethralis: 22 reactions and 26 genes.
The model file names no subsystems; reactions are grouped by the subsystem or pathway that their identifiers have in BiGG, VMH, KEGG or MetaCyc, so a group may be only a fragment of its pathway.
The model names genes by KEGG entries, such as ack:C380_12450. These are probably homologs, not this organism's own genes.

1. D-Glycerate Dehydrogenase, EC 1.1.1.79, 1.1.1.81
   Glycerate + NADP ⇌ Hydroxypyruvate + NADPH + H+  (cytosol)
   Genes: ack:C380_12450

2. D-Glycerate Dehydrogenase, EC 1.1.1.26, 1.1.1.29, 1.1.1.81
   NAD + Glycerate ⇌ NADH + H+ + Hydroxypyruvate  (cytosol)
   Genes: ack:C380_12450

3. Creatine amidinohydrolase, EC 3.5.3.3
   Creatine + H2O → Urea + Sarcosine  (cytosol)
   Genes: djj:COP05_06865

4. Homoserine Dehydrogenase, EC 1.1.1.3
   L-Homoserine + NAD ⇌ NADH + H+ + L-Aspartate4-semialdehyde  (cytosol)
   Genes: our:CEQ07_07440

5. Aspartate-Semialdehyde Dehydrogenase, EC 1.2.1.11
   4-Phospho-L-aspartate + NADPH + H+ ⇌ L-Aspartate4-semialdehyde + NADP + Phosphate  (cytosol)
   Genes: kci:CKCE_0405 or our:CEQ07_05590

6. Homoserine Dehydrogenase, EC 1.1.1.3
   NADP + L-Homoserine ⇌ NADPH + H+ + L-Aspartate4-semialdehyde  (cytosol)
   Genes: our:CEQ07_07440

7. L-2,4-diaminobutyrate:2-oxoglutarate 4-aminotransferase, EC 2.6.1.-, 2.6.1.76
   L-Glutamate + L-Aspartate4-semialdehyde ⇌ L-2,4-Diaminobutyrate + 2-Oxoglutarate  (cytosol)
   Genes: mmob:F6R98_00885 or thk:CCZ27_04215

8. 3Php Transaminase, EC 2.6.1.52
   phosphoserine + 2-Oxoglutarate ⇌ 3-Phosphonooxypyruvate + L-Glutamate  (cytosol)
   Genes: our:CEQ07_07205

9. Phosphoglycerate Dehydrogenase, EC 1.1.1.95
   NAD + 3-Phosphoglycerate ⇌ NADH + H+ + 3-Phosphonooxypyruvate  (cytosol)
   Genes: our:CEQ07_11050

10. choline,reduced-ferredoxin:oxygen oxidoreductase, EC 1.14.15.7
   Choline + O2 + 2 H+ + 2 Reducedferredoxin ⇌ Betaine aldehyde + 2 H2O + 2 Oxidizedferredoxin  (cytosol)
   Genes: satk:SA2016_3793 or our:CEQ07_06990

11. ATP:L-homoserine O-phosphotransferase, EC 2.7.1.39
   ATP + L-Homoserine → ADP + H+ + O-Phospho-L-homoserine  (cytosol)
   Genes: our:CEQ07_05615

12. O-Phospho-L-homoserine phospho-lyase (adding water), EC 4.2.3.1, 4.2.99.2
   O-Phospho-L-homoserine + H2O → L-Threonine + Phosphate  (cytosol)
   Genes: cft:CFF04554_1068 or our:CEQ07_07435

13. L-serine dehydratase, EC 4.3.1.19
   L-Threonine → NH3 + 2-Oxobutyrate  (cytosol)
   Genes: our:CEQ07_09825

14. D-Serine Ammonia-Lyase, EC 4.3.1.18
   D-Serine → NH3 + Pyruvate  (cytosol)
   Genes: our:CEQ07_09865

15. L-O-Phosphoserine phosphohydrolase, EC 3.1.3.3
   H2O + phosphoserine → Phosphate + L-Serine  (cytosol)
   Genes: our:CEQ07_06400

16. 5,10-Methylenetetrahydrofolate:glycine hydroxymethyltransferase, EC 2.1.2.1
   L-Serine + Tetrahydrofolate ⇌ Glycine + H2O + 5-10-Methylenetetrahydrofolate  (cytosol)
   Genes: aji:C0Z10_10315 or our:CEQ07_01165

17. S-Aminomethyldihydrolipoylprotein:(6S)-Tetrahydrofolate Aminomethyltransferase (Ammonia-Forming), EC 2.1.2.10
   S-Aminomethyldihydrolipoylprotein + Tetrahydrofolate ⇌ NH3 + 5-10-Methylenetetrahydrofolate + Dihydrolipolprotein  (cytosol)
   Genes: nde:NIDE1059

18. dihydrolipoylprotein:NAD+ oxidoreductase, EC 1.8.1.4
   Dihydrolipolprotein + NAD ⇌ Lipoylprotein + NADH + H+  (cytosol)
   Genes: our:CEQ07_06000 or our:CEQ07_02765

19. Tryptophan Synthase, EC 4.2.1.20
   L-Serine + Indoleglycerol phosphate ⇌ H2O + L-Tryptophan + Glyceraldehyde3-phosphate  (cytosol)
   Genes: our:CEQ07_08045 or our:CEQ07_08040

20. Cdp-Diacylglycerol:L-Serine 3-Phosphatidyltransferase, EC 2.7.8.8
   CDP-diacylglycerol + L-Serine ⇌ ps_BS + CMP + H+  (cytosol)
   Genes: our:CEQ07_09355

21. L-Serine Ammonia-Lyase, EC 4.2.1.13, 4.3.1.17, 4.3.1.19
   L-Serine → NH3 + Pyruvate  (cytosol)
   Genes: our:CEQ07_09825

22. Aspartate Kinase, EC 2.7.2.4
   ATP + L-Aspartate ⇌ ADP + 4-Phospho-L-aspartate  (cytosol)
   Genes: our:CEQ07_04365

Genes: aji:C0Z10_10315, our:CEQ07_01165, kci:CKCE_0405, our:CEQ07_05590, ack:C380_12450, djj:COP05_06865, our:CEQ07_06000, our:CEQ07_02765, our:CEQ07_07440, cft:CFF04554_1068, our:CEQ07_07435, mmob:F6R98_00885, thk:CCZ27_04215, satk:SA2016_3793, our:CEQ07_06990, our:CEQ07_05615, our:CEQ07_08045, our:CEQ07_08040, our:CEQ07_07205, our:CEQ07_09865, our:CEQ07_09355, our:CEQ07_06400, nde:NIDE1059, our:CEQ07_11050, our:CEQ07_04365, our:CEQ07_09825

Subsystem: Glycine, serine and threonine metabolism